A KEGG organism pathway
Organism: Candidatus Karelsulcia muelleri PSPU (Prokaryotes > Bacteria > Bacteroidota > Karelsulcia)
Projected from a reference pathway through KEGG orthologs, so not all of it need apply to this organism.

Reactions:
  Malonyl-[acp] methyl ester => 3-Ketoglutaryl-[acp] methyl ester. Malonyl-[acp] methyl ester + Malonyl-[acyl-carrier protein] <=> 3-Ketoglutaryl-[acp] methyl ester + CO2 + Acyl-carrier protein (R10115, EC 2.3.1.179). Catalysed by 3-oxoacyl-[acyl-carrier-protein] synthase II: fabF (SMPSPU_015).
  Glutaryl-[acp] methyl ester => 3-Ketopimeloyl-[acp] methyl ester. Glutaryl-[acp] methyl ester + Malonyl-[acyl-carrier protein] <=> 3-Ketopimeloyl-[acp] methyl ester + CO2 + Acyl-carrier protein (R10119, EC 2.3.1.179). Catalysed by 3-oxoacyl-[acyl-carrier-protein] synthase II: fabF.

The pathway described above: Biotin metabolism - Candidatus Karelsulcia muelleri PSPU
KEGG pathway smup00780
Class: Metabolism > Metabolism of cofactors and vitamins

Biotin (vitamin H or vitamin B7) is the essential cofactor of biotin-dependent carboxylases, such as pyruvate carboxylase and acetyl-CoA carboxylase. Mammals cannot synthesize biotin, while in bacteria, fungi, and plants it is synthesized from pimelate thioester through different pathways. In E. coli and many organisms, pimelate thioester is derived from malonyl-ACP. The pathway starts with the methylation to malonyl-ACP methyl ester, followed by the fatty acid chain elongation cycle to form pimeloyl-ACP methyl ester, which is then demethylated to form pimeloyl-ACP. Pimeloyl-ACP is converted to biotin through the final four steps in the biotin bicyclic ring assembly, which are conserved among biotin-producing organisms. In B. subtilis, biotin is derived from pimeloyl-ACP formed by oxidative cleavage of long-chain acyl-ACPs. Some bacteria synthesize biotin from pimeloyl-CoA derived from pimelate. Biotin is covalently attached to biotin-dependent carboxylase by biotin protein ligase, also known as holocarboxylase synthase in mammals, to form an active holocarboxylase. After degradation of the biotinylated carboxylase into biocytin, it is further degraded by biotinidase to release free biotin, which is recycled in holocarboxylase synthesis. Biotin is catabolized by beta-oxidation of the valeric acid side chain or oxidation of sulfur in the heterocyclic ring.
